1247414.3 (emmamglass/Bacterial_Pathogens_GENRE_Database): Glycerophospholipid metabolism
Organism: Neisseria gonorrhoeae NG-k51.05
18 reactions and 14 genes.
The model file names no subsystems; reactions are grouped by the subsystem or pathway that their identifiers have in BiGG, VMH, KEGG or MetaCyc, so a group may be only a fragment of its pathway.
Identifiers like ngk:NGK_1764 are KEGG genes, often of other species, which seem to stand in for this genome's matching genes.

1. Phosphatidylcholine 2-acylhydrolase, EC 3.1.1.4
   H2O + Lecithin <-> Fatty acid + H+ + 2-Lysolecithin  (cytosol)
   Genes: ngk:NGK_1764

2. 2-Lysophosphatidylcholine Acylhydrolase, EC 3.1.1.5
   H2O + 2-Lysolecithin <-> Carboxylic acid + H+ + Glycerophosphocholine  (cytosol)
   Genes: aym:YM304_37040

3. Phosphatidylserine 1-acylhydrolase, EC 3.1.1.32
   ps_BS + H2O <-> 2-Acyl-sn-glycero-3-phosphoserine + Carboxylic acid + H+  (cytosol)
   Genes: ngk:NGK_1764

4. Phosphatidylethanolamine 2-acylhydrolase, EC 3.1.1.4
   Phosphatidylethanolamine + H2O <-> L-2-Lysophosphatidylethanolamine + Carboxylic acid + H+  (cytosol)
   Genes: ngk:NGK_1764

5. Phosphatidylethanolamine 1-acylhydrolase, EC 3.1.1.32
   H2O + Phosphatidylethanolamine <-> L-1-Lysophosphatidylethanolamine + Carboxylic acid + H+  (cytosol)
   Genes: ngk:NGK_1764

6. L-2-Lysophosphatidylethanolamine aldehydohydrolase, EC 3.1.1.5
   L-1-Lysophosphatidylethanolamine + H2O <-> Glycerophosphoethanolamine + Carboxylic acid + H+  (cytosol)
   Genes: aym:YM304_37040

7. 1-Acyl-sn-glycero-3-phosphoethanolamine aldehydohydrolase, EC 3.1.1.5
   H2O + L-2-Lysophosphatidylethanolamine <-> Carboxylic acid + H+ + Glycerophosphoethanolamine  (cytosol)
   Genes: aym:YM304_37040

8. 2-Acyl-sn-glycero-3-phosphoethanolamine O-acyltransferase, EC 2.3.1.40
   L-1-Lysophosphatidylethanolamine + Acyl-[acyl-carrier protein] <-> Phosphatidylethanolamine + ACP  (cytosol)
   Genes: nst:Nstercoris_01073

9. Phsophatidyl-L-serine carboxy-lyase, EC 4.1.1.65
   H+ + ps_BS <-> CO2 + Phosphatidylethanolamine  (cytosol)
   Genes: lbl:LBL_1850 or lbj:LBJ_1632 or ngk:NGK_0310 or lmay:DPV73_12325

10. 2-Acyl-sn-glycero-3-phosphocholine acylhydrolase, EC 3.1.1.5
   H2O + 3-Lysolecithin <-> Glycerophosphocholine + H+ + Fatty acid  (cytosol)
   Genes: aym:YM304_37040

11. Phosphatidylcholine 1-acylhydrolase, EC 3.1.1.32
   H2O + Lecithin <-> 3-Lysolecithin + H+ + Fatty acid  (cytosol)
   Genes: ngk:NGK_1764

12. CTP:phosphatidate cytidyltransferase, EC 2.7.7.41
   CTP + 1,2-diacyl-sn-glycerol 3-phosphate <-> CDP-diacylglycerol + PPi  (cytosol)
   Genes: ngo:NGO1798

13. Cdp-Diacylglycerol:Phosphatidylglycerol 3-Phosphatidyltransferase, EC 2.7.8.-
   CDP-diacylglycerol + Phosphatidylglycerol <-> Cardiolipin + CMP + H+  (cytosol)
   Genes: ngk:NGK_0260

14. cardiolipin synthase, EC 2.7.8.-
   2 Phosphatidylglycerol <-> Glycerol + Cardiolipin  (cytosol)
   Genes: xph:XppCFBP6546_13635 or poa:CW731_04880

15. 1.1.1.8-RXN, EC 1.1.1.94
   NAD + Glycerol-3-phosphate <-> NADH + H+ + Glycerone-phosphate  (cytosol)
   Genes: ngo:NGO2021

16. Glycerol-3-Phosphate Dehydrogenase (Nad(P)+)-(Nadp), EC 1.1.1.94
   NADP + Glycerol-3-phosphate <-> NADPH + H+ + Glycerone-phosphate  (cytosol)
   Genes: ngo:NGO2021

17. Ethanolamine Ammonia-Lyase (Acetaldehyde-Forming), EC 4.3.1.7
   Aminoethanol -> NH3 + Acetaldehyde  (cytosol)
   Genes: tjr:TherJR_0036

18. Phosphatidylglycerophosphate phosphohydrolase, EC 3.1.3.27
   Phosphatidylglycerophosphate + H2O <-> Phosphate + Phosphatidylglycerol  (cytosol)
   Genes: ngk:NGK_1872

Genes: ngk:NGK_1764, lbl:LBL_1850, lbj:LBJ_1632, ngk:NGK_0310, lmay:DPV73_12325, ngo:NGO1798, ngo:NGO2021, nst:Nstercoris_01073, xph:XppCFBP6546_13635, poa:CW731_04880, tjr:TherJR_0036, ngk:NGK_1872, ngk:NGK_0260, aym:YM304_37040